# Cardiolipin Biosynthesis CL(14:0/19:0/i-20:0/22:0) (SMP0201557, PW203250)

Organism: Homo sapiens
Category: Metabolic

## Summary
Cardiolipin (CL) is an important component of the inner mitochondrial membrane where it constitutes about 20% of the total lipid composition. It is essential for the optimal function of numerous enzymes that are involved in mitochondrial energy metabolism (Wikipedia). Cardiolipin biosynthesis occurs mainly in the mitochondria, but there also exists an alternative synthesis route for CDP-diacylglycerol that takes place in the endoplasmic reticulum. This second route may supplement this pathway. All membrane-localized enzymes are coloured dark green in the image. First, dihydroxyacetone phosphate (or glycerone phosphate) from glycolysis is used by the cytosolic enzyme glycerol-3-phosphate dehydrogenase [NAD(+)] to synthesize sn-glycerol 3-phosphate. Second, the mitochondrial outer membrane enzyme glycerol-3-phosphate acyltransferase esterifies an acyl-group to the sn-1 position of sn-glycerol 3-phosphate to form 1-acyl-sn-glycerol 3-phosphate (lysophosphatidic acid or LPA). Third, the enzyme 1-acyl-sn-glycerol-3-phosphate acyltransferase converts LPA into phosphatidic acid (PA or 1,2-diacyl-sn-glycerol 3-phosphate) by esterifying an acyl-group to the sn-2 position of the glycerol backbone. PA is then transferred to the inner mitochondrial membrane to continue cardiolipin synthesis. Fourth, magnesium-dependent phosphatidate cytidylyltransferase catalyzes the conversion of PA into CDP-diacylglycerol. Fifth, CDP-diacylglycerol--glycerol-3-phosphate 3-phosphatidyltransferase synthesizes phosphatidylglycerophosphate (PGP). Sixth, phosphatidylglycerophosphatase and protein-tyrosine phosphatase dephosphorylates PGP to form phosphatidylglycerol (PG). Last, cardiolipin synthase catalyzes the synthesis of cardiolipin by transferring a phosphatidyl group from a second CDP-diacylglycerol to PG. It requires a divalent metal cation cofactor.

## References
PMID 16678169, PMID 21173190, PMID 22409430, PMID 16460752, PMID 24549054, PMID 7772607, PMID 14702039, PMID 17974005